Cofactor and Prosthetic Group Biosynthesis in an organism or community that the file does not name
Subsystem of L_paracasei (behzadk/ParaGEM), a genome-scale metabolic model of an organism or community that the file does not name. It holds 75 reactions and 41 genes.
The model file names no subsystems; reactions are grouped by the subsystem or pathway that their identifiers have in BiGG, VMH, KEGG or MetaCyc, so a group may be only a fragment of its pathway.

1. 4-aminobenzoate synthase (ADCL), EC 4.1.3.38
   4-amino-4-deoxychorismate -> 4-Aminobenzoate + H+ + Pyruvate  (cytosol)
   Genes: ATCCSD5275_01437

2. 1-deoxy-D-xylulose 5-phosphate synthase (DXPS), EC 2.2.1.7
   Glyceraldehyde 3-phosphate + H+ + Pyruvate -> CO2 + 1-deoxy-D-xylulose 5-phosphate  (cytosol)

3. Thiazole phosphate synthesis (THZPSN)
   ATP + L-Cysteine + 1-deoxy-D-xylulose 5-phosphate + L-Tyrosine -> 4-Methyl-5-(2-phosphoethyl)-thiazole + L-Alanine + AMP + CO2 + H+ + H2O + Diphosphate + 4-Hydroxy-benzyl alcohol  (cytosol)

4. Thiamine-phosphate diphosphorylase (TMPPP), EC 2.5.1.3
   2-Methyl-4-amino-5-hydroxymethylpyrimidine diphosphate + 4-Methyl-5-(2-phosphoethyl)-thiazole + H+ -> Diphosphate + Thiamin monophosphate  (cytosol)
   Genes: ATCCSD5275_00524 or ATCCSD5275_00525

5. Thiamine-phosphate kinase (TMPK), EC 2.7.4.16
   ATP + Thiamin monophosphate -> ADP + Thiamine diphosphate  (cytosol)

6. S-adenosylmethione:2-demthylmenaquinole methyltransferase (menaquinone 8) (AMMQLT8), EC 2.1.1.163
   2-Demethylmenaquinol 8 + S-Adenosyl-L-methionine -> S-Adenosyl-L-homocysteine + H+ + Menaquinol 8  (cytosol)

7. Biotin synthase (BTS3r), EC 2.8.1.6
   Dethiobiotin + 2 Sulfur <-> Biotin + Hydrogen sulfide  (cytosol)

8. Dihydrofolate synthase (DHFS), EC 6.3.2.17
   ATP + Dihydropteroate + L-Glutamate -> ADP + 7,8-Dihydrofolate + H+ + Phosphate  (cytosol)
   Genes: ATCCSD5275_02281

9. Dihydrofolate reductase (DHFR), EC 1.5.1.3
   7,8-Dihydrofolate + H+ + NADPH <-> NADP+ + 5,6,7,8-Tetrahydrofolate  (cytosol)
   Genes: ATCCSD5275_01584

10. Glutathione oxidoreductase (GTHOr), EC 1.8.1.7
   Oxidized glutathione + H+ + NADPH <-> 2 Reduced glutathione + NADP+  (cytosol)
   Genes: ATCCSD5275_00281 or ATCCSD5275_00446 or ATCCSD5275_02867

11. GTP cyclohydrolase I (GTPCI), EC 3.5.4.16
   GTP + H2O -> 2-Amino-4-hydroxy-6-(erythro-1,2,3-trihydroxypropyl)dihydropteridine triphosphate + Formate + H+  (cytosol)

12. Dihydroneopterin triphosphate pyrophosphatase (DNTPPA), EC 3.6.1.67
   2-Amino-4-hydroxy-6-(erythro-1,2,3-trihydroxypropyl)dihydropteridine triphosphate + H2O -> Dihydroneopterin monophosphate + H+ + Diphosphate  (cytosol)
   Genes: ATCCSD5275_01572

13. Dihydroneopterin monophosphate dephosphorylase (DNMPPA), EC 3.6.1.-
   Dihydroneopterin monophosphate + H2O -> Dihydroneopterin + Phosphate  (cytosol)
   Genes: ATCCSD5275_01572

14. GTP diphosphokinase (GTPDPK), EC 2.7.6.5
   ATP + GTP -> AMP + Guanosine 3'-diphosphate 5'-triphosphate + H+  (cytosol)
   Genes: ATCCSD5275_00921 or ATCCSD5275_01206

15. Guanosine 3'-diphosphate 5'-triphosphate 3'-diphosphatase (GDPTPDP), EC 3.1.7.2
   Guanosine 3'-diphosphate 5'-triphosphate + H2O -> GTP + Diphosphate  (cytosol)

16. Hydroxyethylthiazole kinase (HETZK), EC 2.7.1.50
   4-Methyl-5-(2-hydroxyethyl)-thiazole + ATP -> 4-Methyl-5-(2-phosphoethyl)-thiazole + ADP + H+  (cytosol)
   Genes: ATCCSD5275_00526

17. Hydroxymethylpyrimidine kinase (ATP) (HMPK1), EC 2.7.1.49
   4-Amino-5-hydroxymethyl-2-methylpyrimidine + ATP -> 4-Amino-2-methyl-5-phosphomethylpyrimidine + ADP + H+  (cytosol)
   Genes: ATCCSD5275_00524 or ATCCSD5275_02445

18. Phosphomethylpyrimidine kinase (PMPK), EC 2.7.4.7
   4-Amino-2-methyl-5-phosphomethylpyrimidine + ATP -> 2-Methyl-4-amino-5-hydroxymethylpyrimidine diphosphate + ADP  (cytosol)
   Genes: ATCCSD5275_00524 or ATCCSD5275_02525

19. 2-Methyl-4-amino-5-hydroxymethylpyrimidine diphosphatase (2MAHMP)
   2-Methyl-4-amino-5-hydroxymethylpyrimidine diphosphate + H2O -> 4-Amino-2-methyl-5-phosphomethylpyrimidine + H+ + Phosphate  (cytosol)
   Genes: ATCCSD5275_02155

20. Isopentenyl-diphosphate D-isomerase (IPDDI), EC 5.3.3.2
   Isopentenyl diphosphate <-> Dimethylallyl diphosphate  (cytosol)
   Genes: ATCCSD5275_01245

21. Dimethylallyltranstransferase (DMATT), EC 2.5.1.1
   Dimethylallyl diphosphate + Isopentenyl diphosphate -> Geranyl diphosphate + Diphosphate  (cytosol)
   Genes: ATCCSD5275_01472

22. Geranyltranstransferase (GRTT), EC 2.5.1.10
   Geranyl diphosphate + Isopentenyl diphosphate -> Farnesyl diphosphate + Diphosphate  (cytosol)
   Genes: ATCCSD5275_01472

23. Octaprenyl pyrophosphate synthase (OCTDPS), EC 2.5.1.90
   Farnesyl diphosphate + 5 Isopentenyl diphosphate -> All-trans-Octaprenyl diphosphate + 5 Diphosphate  (cytosol)
   Genes: ATCCSD5275_00674

24. 1,4-dihydroxy-2-naphthoate octaprenyltransferase (DHNAOT)
   1,4-Dihydroxy-2-naphthoate + All-trans-Octaprenyl diphosphate -> 2-Demethylmenaquinone 8 + CO2 + H+ + Diphosphate  (cytosol)
   Genes: ATCCSD5275_02073

25. 3-methyl-2-oxobutanoate hydroxymethyltransferase (MOHMT), EC 2.1.2.11
   3-Methyl-2-oxobutanoate + H2O + 5,10-Methylenetetrahydrofolate -> 2-Dehydropantoate + 5,6,7,8-Tetrahydrofolate  (cytosol)

26. 2-dehydropantoate 2-reductase (DPR), EC 1.1.1.169
   2-Dehydropantoate + H+ + NADPH -> NADP+ + (R)-Pantoate  (cytosol)
   Genes: ATCCSD5275_01643

27. Pantothenate synthase (PANTS), EC 6.3.2.1
   Beta-Alanine + ATP + (R)-Pantoate -> AMP + H+ + (R)-Pantothenate + Diphosphate  (cytosol)

28. Pantothenate kinase (PNTK), EC 2.7.1.33
   ATP + (R)-Pantothenate -> D-4'-Phosphopantothenate + ADP + H+  (cytosol)
   Genes: ATCCSD5275_00795

29. Phosphopantothenate-cysteine ligase (PPNCL2), EC 6.3.2.5
   D-4'-Phosphopantothenate + CTP + L-Cysteine -> N-((R)-4-Phosphopantothenoyl)-L-cysteine + CMP + H+ + Diphosphate  (cytosol)
   Genes: ATCCSD5275_01480

30. Phosphopantothenoylcysteine decarboxylase (PPCDC), EC 4.1.1.36
   N-((R)-4-Phosphopantothenoyl)-L-cysteine + H+ -> CO2 + Pantetheine 4'-phosphate  (cytosol)
   Genes: ATCCSD5275_01480

31. Pantetheine-phosphate adenylyltransferase (PTPATi), EC 2.7.7.3
   ATP + H+ + Pantetheine 4'-phosphate -> Dephospho-CoA + Diphosphate  (cytosol)
   Genes: ATCCSD5275_00460

32. Dephospho-CoA kinase (DPCOAK), EC 2.7.1.24
   ATP + Dephospho-CoA -> ADP + CoA + H+  (cytosol)
   Genes: ATCCSD5275_01398

33. NAD diphosphatase (NADDP), EC 3.6.1.9
   H2O + NAD+ -> AMP + 2 H+ + NMN  (cytosol)
   Genes: ATCCSD5275_01097

34. Nicotinamide-nucleotide adenylyltransferase (NMNAT), EC 2.7.7.18
   ATP + H+ + NMN -> NAD+ + Diphosphate  (cytosol)
   Genes: ATCCSD5275_01420

35. NAD kinase (NADK), EC 2.7.1.23
   ATP + NAD+ -> ADP + H+ + NADP+  (cytosol)
   Genes: ATCCSD5275_00922

36. NAD synthase (nh3) (NADS1), EC 6.3.1.5
   ATP + Deamino-NAD+ + Ammonium -> AMP + H+ + NAD+ + Diphosphate  (cytosol)
   Genes: ATCCSD5275_00475

37. Nicotinamidase (NNAM), EC 3.5.1.19
   H2O + Nicotinamide -> Nicotinate + Ammonium  (cytosol)
   Genes: ATCCSD5275_02774

38. Octanoate non-lipoylated apo domain ligase (OCTNLL)
   ATP + H+ + Octanoate (n-C8:0) -> AMP + Octanoate (protein bound) + Diphosphate  (cytosol)
   Genes: ATCCSD5275_01674

39. Lipoate synthase (LIPOS)
   [4Fe-4S] iron-sulfur cluster + 2 S-Adenosyl-L-methionine + H+ + NAD+ + Octanoate (protein bound) -> [2Fe-2S] iron-sulfur cluster + 2 5'-Deoxyadenosine + 2 Fe2+ + Lipoate (protein bound) + 2 L-Methionine + NADH  (cytosol)

40. Biotin synthase (BTS5)
   [2Fe-2S] iron-sulfur cluster + S-Adenosyl-L-methionine + Dethiobiotin -> [2Fe-1S] desulfurated iron-sulfur cluster + Biotin + 5'-Deoxyadenosine + H+ + L-Methionine  (cytosol)

41. ISC [2Fe-2S] regeneration (I2FE2SR)
   [2Fe-1S] desulfurated iron-sulfur cluster + IscS with bound sulfur + IscU scaffold protein -> 4 H+ + IscS sulfur acceptor protein + IscU with bound [2Fe-2S] cluster  (cytosol)
   Genes: ATCCSD5275_02243 and ATCCSD5275_02342

42. ISC Cysteine desulfuration (ICYSDS)
   L-Cysteine + IscS sulfur acceptor protein -> L-Alanine + IscS with bound sulfur  (cytosol)
   Genes: ATCCSD5275_02243

43. ISC [2Fe-2S] Synthesis II (I2FE2SS2)
   FADH2 + 2 Fe2+ + 2 IscS with bound sulfur + IscU with bound [2Fe-2S] cluster -> FAD + 6 H+ + 2 IscS sulfur acceptor protein + IscU with two bound [2Fe-2S] clusters  (cytosol)
   Genes: ATCCSD5275_02243 and ATCCSD5275_02342

44. ISC [4Fe-4S] Reduction (I4FE4SR)
   FADH2 + 2 H+ + IscU with two bound [2Fe-2S] clusters -> FAD + IscU with bound [4Fe-4S] cluster  (cytosol)
   Genes: ATCCSD5275_02243 and ATCCSD5275_02342

45. ISC [4Fe-4S] Transfer (I4FE4ST)
   4 H+ + IscU with bound [4Fe-4S] cluster -> [4Fe-4S] iron-sulfur cluster + IscU scaffold protein  (cytosol)
   Genes: ATCCSD5275_02243 and ATCCSD5275_02342

46. ISC [2Fe-2S] Transfer (I2FE2ST)
   4 H+ + IscU with bound [2Fe-2S] cluster -> [2Fe-2S] iron-sulfur cluster + IscU scaffold protein  (cytosol)
   Genes: ATCCSD5275_02243 and ATCCSD5275_02342

47. 5'-deoxyadenosine nuclosidase (5DOAN)
   5'-Deoxyadenosine + H2O -> 5'-deoxyribose + Adenine  (cytosol)
   Genes: ATCCSD5275_02244

48. Ribosylnicotinamide kinase (RNMK), EC 2.7.1.22
   ATP + N Ribosylnicotinamide C11H15N2O5 -> ADP + H+ + NMN  (cytosol)
   Genes: ATCCSD5275_02520

49. L-aspartate oxidase (ASPO3)
   L-Aspartate + Ubiquinone-8 -> H+ + Iminoaspartate + Ubiquinol-8  (cytosol)

50. Quinolinate synthase (QULNS), EC 2.5.1.72
   Dihydroxyacetone phosphate + Iminoaspartate -> 2 H2O + Phosphate + Quinolinate  (cytosol)

51. Nicotinate-nucleotide diphosphorylase (carboxylating) (NNDPR), EC 2.4.2.19
   2 H+ + 5-Phospho-alpha-D-ribose 1-diphosphate + Quinolinate -> CO2 + Nicotinate D-ribonucleotide + Diphosphate  (cytosol)

52. Isochorismate synthase (ICHORS), EC 5.4.4.2
   Chorismate <-> Isochorismate  (cytosol)

53. O-succinylbenzoate-CoA synthase (SUCBZS), EC 4.2.1.113
   2-Succinyl-6-hydroxy-2,4-cyclohexadiene-1-carboxylate -> H2O + O-Succinylbenzoate  (cytosol)

54. O-succinylbenzoate-CoA ligase (SUCBZL), EC 6.2.1.26
   ATP + CoA + O-Succinylbenzoate -> AMP + Diphosphate + O-Succinylbenzoyl-CoA  (cytosol)

55. Naphthoate synthase (NPHS), EC 4.1.3.36
   O-Succinylbenzoyl-CoA -> CoA + 1,4-Dihydroxy-2-naphthoate  (cytosol)

56. 4-amino-2-methyl-5-phosphomethylpyrimidine synthetase (AMPMS)
   5-amino-1-(5-phospho-D-ribosyl)imidazole + H2O -> 4-Amino-2-methyl-5-phosphomethylpyrimidine + 2 Formate + 4 H+  (cytosol)

57. 3,4-Dihydroxy-2-butanone-4-phosphate synthase (DB4PS), EC 4.1.99.12
   D-Ribulose 5-phosphate -> 3,4-dihydroxy-2-butanone 4-phosphate + Formate + H+  (cytosol)

58. Riboflavin synthase (RBFSa), EC 2.5.1.78
   4-(1-D-Ribitylamino)-5-aminouracil + 3,4-dihydroxy-2-butanone 4-phosphate -> 6,7-Dimethyl-8-(1-D-ribityl)lumazine + 2 H2O + Phosphate  (cytosol)

59. Riboflavin synthase (RBFSb), EC 2.5.1.9
   2 6,7-Dimethyl-8-(1-D-ribityl)lumazine -> 4-(1-D-Ribitylamino)-5-aminouracil + Riboflavin  (cytosol)

60. Flavin reductase (NAD) (FLVRx), EC 1.5.1.41
   H+ + NADH + Riboflavin -> NAD+ + Reduced riboflavin  (cytosol)
   Genes: ATCCSD5275_01624

61. Riboflavin kinase (RBFK), EC 2.7.1.26
   ATP + Riboflavin -> ADP + FMN + H+  (cytosol)
   Genes: ATCCSD5275_00232

62. FMN adenylyltransferase (FMNAT), EC 2.7.7.2
   ATP + FMN + H+ -> FAD + Diphosphate  (cytosol)
   Genes: ATCCSD5275_00232

63. FMN reductase (FMNRx), EC 1.5.1.42
   FMN + H+ + NADH -> Reduced FMN + NAD+  (cytosol)
   Genes: ATCCSD5275_02599

64. GTP cyclohydrolase II (25drapp) (GTPCII2), EC 3.5.4.25
   GTP + 3 H2O -> 2,5-Diamino-6-(ribosylamino)-4-(3H)-pyrimidinone 5'-phosphate + Formate + 2 H+ + Diphosphate  (cytosol)

65. Diaminohydroxyphosphoribosylaminopryrimidine deaminase (25drapp) (DHPPDA2), EC 3.5.4.26
   2,5-Diamino-6-(ribosylamino)-4-(3H)-pyrimidinone 5'-phosphate + H+ + H2O -> 5-Amino-6-(5'-phosphoribosylamino)uracil + Ammonium  (cytosol)

66. 5-amino-6-(5-phosphoribosylamino)uracil reductase (APRAUR), EC 1.1.1.193
   5-Amino-6-(5'-phosphoribosylamino)uracil + H+ + NADPH -> 5-Amino-6-(5'-phosphoribitylamino)uracil + NADP+  (cytosol)

67. Pyrimidine phosphatase (PMDPHT), EC 3.1.3.-
   5-Amino-6-(5'-phosphoribitylamino)uracil + H2O -> 4-(1-D-Ribitylamino)-5-aminouracil + Phosphate  (cytosol)

68. 4-Hydroxy-L-threonine kinase (4HTHRK), EC 2.7.1
   4-Hydroxy-L-threonine + ATP -> ADP + H+ + O-Phospho-4-hydroxy-L-threonine  (cytosol)

69. 4-Hydroxy-L-threonine synthase (4HTHRS), EC 4.2.3.1
   H2O + O-Phospho-4-hydroxy-L-threonine -> 4-Hydroxy-L-threonine + Phosphate  (cytosol)
   Genes: ATCCSD5275_00657

70. Hypothetical enyme (HYPOE), EC 3.1.3.74
   H2O + Pyridoxamine 5'-phosphate -> Phosphate + Pyridoxamine  (cytosol)
   Genes: ATCCSD5275_00175

71. Pyridoxamine kinase (PYDAMK), EC 2.7.1.35
   ATP + Pyridoxamine -> ADP + H+ + Pyridoxamine 5'-phosphate  (cytosol)
   Genes: ATCCSD5275_02445

72. Pyridoxine 5-phosphate phosphatase (PDXPP), EC 3.1.3.74
   H2O + Pyridoxine 5'-phosphate -> Phosphate + Pyridoxine  (cytosol)
   Genes: ATCCSD5275_00175 or ATCCSD5275_01830

73. Pyridoxine kinase (PYDXNK), EC 2.7.1.35
   ATP + Pyridoxine -> ADP + H+ + Pyridoxine 5'-phosphate  (cytosol)
   Genes: ATCCSD5275_02445

74. Pyridoxal kinase (PYDXK), EC 2.7.1.35
   ATP + Pyridoxal -> ADP + H+ + Pyridoxal 5'-phosphate  (cytosol)
   Genes: ATCCSD5275_02445

75. Pyridoxal 5-phosphate phosphatase (PYDXPP), EC 3.1.3.74
   H2O + Pyridoxal 5'-phosphate -> Phosphate + Pyridoxal  (cytosol)
   Genes: ATCCSD5275_00175 or ATCCSD5275_01015 or ATCCSD5275_01830 or ATCCSD5275_02155

Genes: ATCCSD5275_02155, ATCCSD5275_00657, ATCCSD5275_02244, ATCCSD5275_01437, ATCCSD5275_01584, ATCCSD5275_02281, ATCCSD5275_02073, ATCCSD5275_01472, ATCCSD5275_01572, ATCCSD5275_01398, ATCCSD5275_01643, ATCCSD5275_01624, ATCCSD5275_00232, ATCCSD5275_02599, ATCCSD5275_00281, ATCCSD5275_00446, ATCCSD5275_02867, ATCCSD5275_00921, ATCCSD5275_01206, ATCCSD5275_00526, ATCCSD5275_00524, ATCCSD5275_02445, ATCCSD5275_00175, ATCCSD5275_02243, ATCCSD5275_02342, ATCCSD5275_01245, ATCCSD5275_01097, ATCCSD5275_00922, ATCCSD5275_00475, ATCCSD5275_01420, ATCCSD5275_02774, ATCCSD5275_00674, ATCCSD5275_01674, ATCCSD5275_01830, ATCCSD5275_02525, ATCCSD5275_00795, ATCCSD5275_01480, ATCCSD5275_00460, ATCCSD5275_01015, ATCCSD5275_02520, ATCCSD5275_00525